One subsystem of EMBL GEMs Clostridium innocuum 2959, a genome-scale metabolic model of Clostridium innocuum 2959: 8 reactions and 5 genes.
The model file names no subsystems; reactions are grouped by the subsystem or pathway that their identifiers have in BiGG, VMH, KEGG or MetaCyc, so a group may be only a fragment of its pathway.

reaction | equation | compartment | EC | gene rule | PMID
Arabinose reductase | L-Arabinose + H+ + NADPH <-> NADP+ + L Arabinitol | cytosol | 1.1.1.2, 1.1.1.21 | WP_002607564.1 | -
Beta glucosidase  cellobiose | H2O + Cellobiose -> 2 D-Glucose | extracellular space | 3.2.1.21, 3.2.1.74 | WP_002607580.1 | -
Beta glucosidase  methyl alpha D glucoside | H2O + Alpha Methyl D glucoside -> D-Glucose + Methanol | extracellular space | 3.2.1.21 | WP_002607580.1 | -
Beta glucosidase | H2O + Beta Methylglucoside -> D-Glucose + Methanol | extracellular space | 3.2.1.21 | WP_002607580.1 | -
Glyoxalate carboligase | 2 Glyoxylate + H+ -> CO2 + 2 Hydroxy 3 oxopropanoate | cytosol | 4.1.1.47 | - | -
2 hydroxy 3 oxopropionate reductase  NAD | (R)-Glycerate + NAD+ <-> H+ + NADH + 2 Hydroxy 3 oxopropanoate | cytosol | 1.1.1, 1.1.1.60 | WP_002610188.1 | -
Methyl cis aconitase | 2-Methylcitrate <-> Methylisocitrate | cytosol | - | - | -
Salicin 6 phosphate glucohydrolase | H2O + Salicin 6-phosphate -> D-Glucose 6-phosphate + 2 Hydroxymethyl phenol | cytosol | 3.2.1.86 | WP_002606711.1 or WP_002608473.1 | -

Subsystem: Carbohydrates and related molecules